Gut microbiome atlas model msp_0334: Metabolism of xenobiotics by cytochrome P450
Organism: Erysipelotrichaceae bacterium 5 2 54FAA / [Eubacterium] sp. 3 1 31 (metagenomic species pangenome msp_0334)
19 reactions.
The model file names no subsystems; reactions are grouped by the subsystem or pathway that their identifiers have in BiGG, VMH, KEGG or MetaCyc, so a group may be only a fragment of its pathway.

1. 1,2-Dihydronaphthalene-1,2-diol dehydrogenase (rxn04822), EC 1.3.1.20
   NADP + 1,2-Dihydronaphthalene-1,2-diol -> NADPH + H+ + 1,2-Naphthalenediol  (cytosol)

2. 2,2-Dichloroacetaldehyde:glutathione R-transferase (rxn04894), EC 2.5.1.18
   S-(2,2-Dichloro-1-hydroxy)ethyl glutathione -> GSH + 2,2-Dichloroacetaldehyde  (cytosol)

3. RX:glutathione R-transferase (rxn04809), EC 2.5.1.18
   GSH + (1R,2S)-Naphthalene epoxide -> (1R)-Hydroxy-(2R)-glutathionyl-1,2-dihydronaphthalene  (cytosol)

4. RX:glutathione R-transferase (rxn04810), EC 2.5.1.18
   GSH + (1S,2R)-Naphthalene epoxide -> (1R)-Glutathionyl-(2R)-hydroxy-1,2-dihydronaphthalene  (cytosol)

5. RX:glutathione R-transferase (rxn04811), EC 2.5.1.18
   GSH + (1S,2R)-Naphthalene epoxide -> (1S)-Hydroxy-(2S)-glutathionyl-1,2-dihydronaphthalene  (cytosol)

6. 1-Nitronaphthalene-7,8-oxide:glutathione R-transferase (rxn04830), EC 2.5.1.18
   GSH + 1-Nitronaphthalene-7,8-oxide -> 1-Nitro-7-hydroxy-8-glutathionyl-7,8-dihydronaphthalene  (cytosol)

7. 1-Nitronaphthalene-7,8-oxide:glutathione R-transferase (rxn04831), EC 2.5.1.18
   GSH + 1-Nitronaphthalene-7,8-oxide -> 1-Nitro-7-glutathionyl-8-hydroxy-7,8-dihydronaphthalene  (cytosol)

8. 1-Nitronaphthalene-5,6-oxide:glutathione R-transferase (rxn04832), EC 2.5.1.18
   GSH + 1-Nitronaphthalene-5,6-oxide -> 1-Nitro-5-hydroxy-6-glutathionyl-5,6-dihydronaphthalene  (cytosol)

9. 1-Nitronaphthalene-5,6-oxide:glutathione R-transferase (rxn04833), EC 2.5.1.18
   GSH + 1-Nitronaphthalene-5,6-oxide -> 1-Nitro-5-glutathionyl-6-hydroxy-5,6-dihydronaphthalene  (cytosol)

10. Bromobenzene-3,4-oxide:glutathione R-transferase (rxn04872), EC 2.5.1.18
   GSH + Bromobenzene-3,4-oxide <-> 3,4-Dihydro-3-hydroxy-4-S-glutathionyl bromobenzene  (cytosol)

11. Bromobenzene-2,3-oxide:glutathione R-transferase (rxn04873), EC 2.5.1.18
   GSH + Bromobenzene-2,3-oxide <-> 2,3-Dihydro-2-S-glutathionyl-3-hydroxy bromobenzene  (cytosol)

12. Benzo[a]pyrene-4,5-oxide:glutathione R-transferase (rxn04886), EC 2.5.1.18
   GSH + Benzo[a]pyrene-4,5-oxide -> 4,5-Dihydro-4-hydroxy-5-S-glutathionyl-benzo[a]pyrene  (cytosol)

13. Benzo[a]pyrene-7,8-diol:glutathione R-transferase (rxn04887), EC 2.5.1.18
   GSH + Benzo[a]pyrene-7,8-diol <-> H2O + 7,8-Dihydro-7-hydroxy-8-S-glutathionyl-benzo[a]pyrene  (cytosol)

14. 1,1-Dichloroethylene epoxide:glutathione R-transferase (rxn04895), EC 2.5.1.18
   GSH + 2,2-Dichlorooxirane <-> H+ + Cl- + 2-(S-Glutathionyl)acetyl chloride  (cytosol)

15. Chloroacetyl chloride:glutathione R-transferase (rxn04896), EC 2.5.1.18
   GSH + Chloroacetyl chloride <-> H+ + Cl- + S-(2-Chloroacetyl)glutathione  (cytosol)

16. Trichloroethene:glutathione R-transferase (rxn04903), EC 2.5.1.18
   GSH + TCE <-> H+ + Cl- + DCVG  (cytosol)

17. 2-(S-Glutathionyl)acetyl chloride:glutathione R-transferase (rxn07181), EC 2.5.1.18
   GSH + 2-(S-Glutathionyl)acetyl chloride <-> H+ + Cl- + 2-(S-Glutathionyl)acetyl glutathione  (cytosol)

18. 1,2-Dibromoethane:glutathione R-transferase (rxn04916), EC 2.5.1.18
   GSH + 1,2-Dibromoethane <-> H+ + 2 HBr + Glutathione episulfonium ion  (cytosol)

19. 2-Bromoacetaldehyde:glutathione R-transferase (rxn04919), EC 2.5.1.18
   GSH + 2-Bromoacetaldehyde <-> H+ + HBr + S-(Formylmethyl)glutathione  (cytosol)